Degradation of aromatic compounds - Corticium candelabrum
KEGG pathway cclm01220
Organism: Corticium candelabrum (Eukaryotes > Animals > other Metazoa > Poriferans)
The steps and any description are KEGG's general ones. This genome's genes are matched to them by orthology.
Only part of this genome's gene assignments is listed here.
Class: Pathway map

[Reactions]
* epsilon-Caprolactone => 6-Hydroxyhexanoic acid. epsilon-Caprolactone + H2O <=> 6-Hydroxyhexanoic acid (R03751, EC 3.1.1.17). Catalysed by gluconolactonase: 134197529.
* 6-Hydroxyhexanoic acid => Adipate semialdehyde. 6-Hydroxyhexanoic acid + NADP+ <=> Adipate semialdehyde + NADPH + H+ (R05231, EC 1.1.1.2). Catalysed by alcohol dehydrogenase (NADP+): 134186660.
* 2,4-Dichlorophenoxyacetate => 2,4-Dichlorophenol. 2,4-Dichlorophenoxyacetate + 2-Oxoglutarate + Oxygen <=> 2,4-Dichlorophenol + Glyoxylate + Succinate + CO2 (R05419, EC 1.14.11.-). Catalysed by 2,4-dichlorophenoxyacetate dioxygenase: 134185590.
* 4-Chlorophenoxyacetate => 4-Chlorophenol. 4-Chlorophenoxyacetate + 2-Oxoglutarate + Oxygen <=> 4-Chlorophenol + Glyoxylate + Succinate + CO2 (R05493, EC 1.14.11.-). Catalysed by 2,4-dichlorophenoxyacetate dioxygenase: 134185590.
* 1-Hydroxymethylnaphthalene => 1-Naphthaldehyde. 1-Hydroxymethylnaphthalene + NAD+ <=> 1-Naphthaldehyde + NADH + H+ (R06917, EC 1.1.1.1). Catalysed by S-(hydroxymethyl)glutathione dehydrogenase / alcohol dehydrogenase: 134176617.
* (2-Naphthyl)methanol => 2-Naphthaldehyde. (2-Naphthyl)methanol + NAD+ <=> 2-Naphthaldehyde + NADH + H+ (R06927, EC 1.1.1.1). Catalysed by S-(hydroxymethyl)glutathione dehydrogenase / alcohol dehydrogenase: 134176617.
